One subsystem of AGORA2 Staphylococcus epidermidis SK135, a genome-scale metabolic model of Staphylococcus epidermidis SK135, version 2.01: 4 reactions and 7 genes.

- H2O + selenomethionine <-> 2-Oxobutanoate + Methaneselenol + Ammonium in the cytosol. Cystathionine Gamma-Lyase (EC 4.4.1.1), encoded by 596317.3.148.peg. KEGG R04770.
- H2O + Se-Adenosylselenohomocysteine -> Adenosine + Selenohomocysteine in the cytosol. Se-Adenosylselenohomocysteine Hydrolase (EC 3.3.1.1), encoded by WP_001830406.1. MetaNetX MNXR4794.
- Selenohomocysteine + L-serine -> H2O + Selenocystathionine in the cytosol. Selanocystathionine Beta-Synthase (EC 4.2.1.22), encoded by HMPREF0797_RS10695. MetaNetX MNXR4803.
- Selenophosphate + L-Seryl-tRNA(Sec) -> H+ + phosphate + L-Selenocysteinyl-tRNA(Sec) in the cytosol. selenocysteine synthase (EC 2.9.1.1), encoded by EQW00_RS09830 or EQW00_RS02575 or HMPREF0797_RS06090 or WP_001829394.1.

Genes: 596317.3.148.peg, WP_001830406.1, EQW00_RS09830, EQW00_RS02575, HMPREF0797_RS06090, WP_001829394.1, HMPREF0797_RS10695

Subsystem: Selenoamino acid metabolism